CG (cumbof/muODE): L-tryptophan degradation VI (via tryptamine)
Organism: an organism or community that the file does not name
24 reactions and 2 genes.

1. L-Tryptophan decarboxy-lyase (rxn00484_c0), EC 4.1.1.28, 4.1.1.105
   H+ + L-Tryptophan → CO2 + Tryptamine  (cytosol)
   Genes: CP102272_1_3202

2. Tryptamine:oxygen oxidoreductase(deaminating)(flavin-containing) (rxn01564_c0), EC 1.4.3.4
   H2O + O2 + Tryptamine → H2O2 + NH3 + Indoleacetaldehyde  (cytosol)
   Genes: CP102272_1_668

3. L-phenylalanine carboxy-lyase (phenylethylamine-forming) (rxn00497_c0), EC 4.1.1.28, 4.1.1.105
   H+ + L-Phenylalanine → CO2 + Phenethylamine  (cytosol)
   Genes: CP102272_1_3202

4. Phenethylamine:oxygen oxidoreductase (deaminating) (rxn01903_c0), EC 1.4.3.4
   H2O + O2 + Phenethylamine → H2O2 + NH3 + alpha-Tolualdehyde  (cytosol)
   Genes: CP102272_1_668

5. L-tyrosine carboxy-lyase (tyramine-forming) (rxn00529_c0), EC 4.1.1.28, 4.1.1.105
   H+ + L-Tyrosine → CO2 + Tyramine  (cytosol)
   Genes: CP102272_1_3202

6. Tyramine:oxygen oxidoreductase(deaminating)(flavin-containing) (rxn01715_c0), EC 1.4.3.4
   H2O + O2 + Tyramine → H2O2 + NH3 + 4-Hydroxyphenylacetaldehyde  (cytosol)
   Genes: CP102272_1_668

7. 3,4-Dihydroxy-L-phenylalanine carboxy-lyase (rxn01499_c0), EC 4.1.1.28, 4.1.1.105
   H+ + L-Dopa → CO2 + Dopamine  (cytosol)
   Genes: CP102272_1_3202

8. 4-(2-Aminoethyl)-1,2-benzenediol:oxygen oxidoreductase(deaminating)(flavin-containing) (rxn02993_c0), EC 1.4.3.4
   H2O + O2 + Dopamine → H2O2 + NH3 + Protocatechuatealdehyde  (cytosol)
   Genes: CP102272_1_668

9. Aminoacetone:oxygen oxidoreductase(deaminating)(flavin-containing) (rxn01833_c0), EC 1.4.3.4
   H2O + O2 + Aminoacetone → H2O2 + NH3 + 2-Oxopropanal  (cytosol)
   Genes: CP102272_1_668

10. 4-[(1R)-2-Amino-1-hydroxyethyl]-1,2-benzenediol:oxygen oxidoreductase(deaminating)(flavin-containing) (rxn01836_c0), EC 1.4.3.4
   H2O + O2 + Arterenol → H2O2 + NH3 + 3,4-Dihydroxymandelaldehyde  (cytosol)
   Genes: CP102272_1_668

11. 5-Hydroxy-L-tryptophan decarboxy-lyase (rxn01948_c0), EC 4.1.1.28, 4.1.1.105
   H+ + 5-Hydroxy-L-tryptophan → CO2 + Serotonin  (cytosol)
   Genes: CP102272_1_3202

12. 5-Hydroxytryptamine:oxygen oxidoreductase(deaminating)(flavin-containing) (rxn02081_c0), EC 1.4.3.4
   H2O + O2 + Serotonin → H2O2 + NH3 + 5-Hydroxyindoleacetaldehyde  (cytosol)
   Genes: CP102272_1_668

13. 4-[(1R)-1-Hydroxy-2-(methylamino)ethyl]-1,2-benzenediol:oxygen oxidoreductase(deaminating)(flavin-containing) (rxn02087_c0), EC 1.4.3.4
   H2O + O2 + L-Adrenaline → H2O2 + Methanamine + 3,4-Dihydroxymandelaldehyde  (cytosol)
   Genes: CP102272_1_668

14. N-Acetylputrescine:oxygen oxidoreductase(deaminating)(flavin-containing) (rxn02826_c0), EC 1.4.3.4
   H2O + O2 + N-Acetylputrescine → H2O2 + NH3 + N4-Acetylaminobutanal  (cytosol)
   Genes: CP102272_1_668

15. N-Methylhistamine:oxygen oxidoreductase (deaminating) (copper-containing) (rxn03195_c0), EC 1.4.3.4
   H2O + O2 + 3-Methylhistamine → H2O2 + NH3 + Methylimidazoleacetaldehyde  (cytosol)
   Genes: CP102272_1_668

16. 3-Methoxytyramine:oxygen oxidoreductase (deaminating) (copper-containing) (rxn03342_c0), EC 1.4.3.4
   H2O + O2 + 3-Methoxytyramine → H2O2 + NH3 + 3-Methoxy-4-hydroxyphenylacetaldehyde  (cytosol)
   Genes: CP102272_1_668

17. L-Normetanephrine:oxygen oxidoreductase (deaminating) (copper-containing) (rxn03345_c0), EC 1.4.3.4
   H2O + O2 + L-Normetanephrine → H2O2 + NH3 + 3-Methoxy-4-hydroxyphenylglycolaldehyde  (cytosol)
   Genes: CP102272_1_668

18. L-Metanephrine:oxygen oxidoreductase (deaminating) (flavin-containing) (rxn03346_c0), EC 1.4.3.4
   H2O + O2 + L-Metanephrine → H2O2 + Methanamine + 3-Methoxy-4-hydroxyphenylglycolaldehyde  (cytosol)
   Genes: CP102272_1_668

19. 3-Hydroxykynurenamine:oxygen oxidoreductase(deaminating)(flavin-containing) (rxn03358_c0), EC 1.4.3.4
   O2 + 3-Hydroxykynurenamine → H2O2 + NH3 + Quinoline-4,8-diol  (cytosol)
   Genes: CP102272_1_668

20. 5-Hydroxykynurenamine decarboxy-lyase (rxn03360_c0), EC 4.1.1.28, 4.1.1.105
   H+ + 5-Hydroxykynurenine → CO2 + 5-Hydroxykynurenamine  (cytosol)
   Genes: CP102272_1_3202

21. 5-Hydroxykynurenamine:oxygen oxidoreductase(deaminating)(flavin-containing) (rxn03359_c0), EC 1.4.3.4
   O2 + 5-Hydroxykynurenamine → H2O2 + NH3 + Quinoline-4,6-diol  (cytosol)
   Genes: CP102272_1_668

22. didemethylcitalopram:oxygen oxidoreductase(deaminating)(flavin-containing) (rxn11875_c0), EC 1.4.3.4
   H2O + O2 + Didemethylcitalopram → H2O2 + NH3 + Citalopram aldehyde  (cytosol)
   Genes: CP102272_1_668

23. Citalopram:oxygen oxidoreductase(deaminating)(flavin-containing) (rxn12038_c0), EC 1.4.3.4
   H2O + O2 + Citalopram → H2O2 + Citalopram aldehyde + (CH3)2NH  (cytosol)
   Genes: CP102272_1_668

24. Demethylcitalopram:oxygen oxidoreductase(deaminating)(flavin-containing) (rxn12039_c0), EC 1.4.3.4
   H2O + O2 + Demethylcitalopram → H2O2 + Methanamine + Citalopram aldehyde  (cytosol)
   Genes: CP102272_1_668